retinoate biosynthesis I in Roseicyclus elongatus
Subsystem of Roseibacterium-elongatum (paromita98/RECONSTRUCTION-OF-GENOME-SCALE-METABOLIC-MODEL), a genome-scale metabolic model of Roseicyclus elongatus. It holds 3 reactions and 6 genes.

1. Retinol:NAD+ oxidoreductase (rxn01530_c0), EC 1.1.1.105
   NAD + Retinol <-> H+ + NADH + Retinal  (cytosol)
   Genes: NZ_CP004372_1_1499462_1498662

2. retinal:NAD+ oxidoreductase (rxn01529_c0), EC 1.2.1.36
   H2O + NAD + Retinal <-> 2 H+ + NADH + Tretin M  (cytosol)
   Genes: NZ_CP004372_1_1262262_1260847 or NZ_CP004372_1_2198519_2197092 or NZ_CP004372_1_3537424_3536006 or NZ_CP004372_1_561563_560139 or NZ_CP004372_1_776110_774680

3. retinal:NAD+ oxidoreductase (rxn11896_c0), EC 1.2.1.36
   H2O + NAD + 9-cis-Retinal <-> 2 H+ + NADH + 9-cis-Retinoic acid  (cytosol)
   Genes: NZ_CP004372_1_1262262_1260847 or NZ_CP004372_1_2198519_2197092 or NZ_CP004372_1_3537424_3536006 or NZ_CP004372_1_561563_560139 or NZ_CP004372_1_776110_774680

Genes: NZ_CP004372_1_1262262_1260847, NZ_CP004372_1_2198519_2197092, NZ_CP004372_1_3537424_3536006, NZ_CP004372_1_561563_560139, NZ_CP004372_1_776110_774680, NZ_CP004372_1_1499462_1498662